SRR22360817_bin.20 (ParkinsonLab/Chicken_microbiome): di-trans,poly-cis-undecaprenyl phosphate biosynthesis
Organism: an organism or community that the file does not name
9 reactions and 2 genes.

reaction | equation | compartment | EC | gene rule | PMID
rxn04308_c0: (2E,6E)-farnesyl-diphosphate:isopentenyl-diphosphate cistransferase (adding 8 isopentenyl units) | 7 Isopentenyldiphosphate + trans,trans,cis-Geranylgeranyl diphosphate => 7 PPi + 7 H+ + Bactoprenyl diphosphate | cytosol | 2.5.1.31 | k141_161150_10958_10272 | -
rxn03901_c0: Undecaprenyl-diphosphate phosphohydrolase | H2O + Bactoprenyl diphosphate => Phosphate + 2 H+ + Undecaprenylphosphate | cytosol | 3.6.1.27 | k141_192191_2161_2991 | -
rxn33834_c0: trans,trans,cis-geranylgeranyl-diphosphate:isopentenyl-diphosphate | H+ + Isopentenyldiphosphate + trans,trans,cis-Geranylgeranyl diphosphate => PPi + ditrans,dicis-Pentaprenyl diphosphate | cytosol | 2.5.1.31 | k141_161150_10958_10272 | -
rxn33576_c0: ditrans,dicis-pentaprenyl-diphosphate:isopentenyl-diphosphate | Isopentenyldiphosphate + ditrans,dicis-Pentaprenyl diphosphate => PPi + H+ + ditrans,tricis-Hexaprenyl diphosphate | cytosol | 2.5.1.31 | k141_161150_10958_10272 | -
rxn33320_c0: ditrans,tricis-hexaprenyl-diphosphate:isopentenyl-diphosphate | Isopentenyldiphosphate + ditrans,tricis-Hexaprenyl diphosphate => PPi + H+ + ditrans,tetracis-Heptaprenyl diphosphate | cytosol | 2.5.1.31 | k141_161150_10958_10272 | -
rxn33047_c0: ditrans,tetracis-heptaprenyl-diphosphate:isopentenyl-diphosphate | Isopentenyldiphosphate + ditrans,tetracis-Heptaprenyl diphosphate => PPi + H+ + ditrans,pentacis-Octaprenyl diphosphate | cytosol | 2.5.1.31 | k141_161150_10958_10272 | -
rxn32808_c0: ditrans,pentacis-octaprenyl-diphosphate:isopentenyl-diphosphate | Isopentenyldiphosphate + ditrans,pentacis-Octaprenyl diphosphate => PPi + H+ + ditrans,hexacis-Nonaprenyl diphosphate | cytosol | 2.5.1.31 | k141_161150_10958_10272 | -
rxn32623_c0: ditrans,hexacis-nonaprenyl-diphosphate:isopentenyl-diphosphate | Isopentenyldiphosphate + ditrans,hexacis-Nonaprenyl diphosphate => PPi + 3 H+ + all trans Decaprenyl diphosphate | cytosol | 2.5.1.31 | k141_161150_10958_10272 | -
rxn33674_c0: Di-trans-poly-cis-decaprenylcistransferase | Isopentenyldiphosphate + all trans Decaprenyl diphosphate => PPi + H+ + Bactoprenyl diphosphate | cytosol | 2.5.1.31 | k141_161150_10958_10272 | -

Genes: k141_192191_2161_2991, k141_161150_10958_10272